One subsystem of SRR9220300.asm1 (Gibbons-Lab/2021_microbiome_course_data), a genome-scale metabolic model of an organism or community that the file does not name: 19 reactions.
The model file names no subsystems; reactions are grouped by the subsystem or pathway that their identifiers have in BiGG, VMH, KEGG or MetaCyc, so a group may be only a fragment of its pathway.

reaction | equation | compartment | EC | gene rule | PMID
2 5 diketo D gluconate transport via diffusion  extracellular to periplasm | 2,5-diketo-D-gluconate [extracellular space] <-> 2,5-diketo-D-gluconate [periplasm] | several | - | - | -
Ketogluconate transport via diffusion  extracellular to periplasm | 2-Dehydro-D-gluconate [extracellular space] <-> 2-Dehydro-D-gluconate [periplasm] | several | - | - | -
4-Hydroxybenzoate transport (extracellular) | 4-Hydroxybenzoate [extracellular space] <-> 4-Hydroxybenzoate [periplasm] | several | - | - | -
Benzyl alcohol transport via diffusion (extraorganism to periplasm) | Benzyl alcohol [periplasm] <-> Benzyl alcohol [extracellular space] | several | - | - | -
Conyferyl alcohol transport via diffusion  extracellular to periplasm | Coniferol [extracellular space] <-> Coniferol [periplasm] | several | - | - | -
Co transport via diffusion (extracellular to periplasm) | Carbon monoxide [extracellular space] <-> Carbon monoxide [periplasm] | several | - | none (spontaneous) | -
Creatine transport via diffusion  extracellular to periplasm | Creatine cytosol [extracellular space] <-> Creatine cytosol [periplasm] | several | - | - | -
Creatinine transport via diffusion  extracellular to periplasm | Creatinine [extracellular space] <-> Creatinine [periplasm] | several | - | - | -
Ferric-dicitrate transport via ton system (extracellular) | Fe(III)dicitrate [extracellular space] + H+ [periplasm] -> Fe(III)dicitrate [periplasm] + H+ [cytosol] | several | - | - | -
Fe-enterobactin transport via ton system (extracellular) | Fe-enterobactin [extracellular space] + H+ [periplasm] -> Fe-enterobactin [periplasm] + H+ [cytosol] | several | - | - | -
Ferulate transport via diffusion  extracellular to periplasm | Ferulate [extracellular space] <-> Ferulate [periplasm] | several | - | - | -
Bicarbonate transport via diffusion (extracellular to periplasm) | Bicarbonate [extracellular space] <-> Bicarbonate [periplasm] | several | - | - | -
Indole 3 acetate transport  exterior | Indole 3 acetate [periplasm] <-> Indole 3 acetate [extracellular space] | several | - | - | -
Maltohexaose transport via diffusion (extracellular to periplasm) irreversible | Maltohexaose [extracellular space] -> Maltohexaose [periplasm] | several | - | - | -
MaltoseMaltotriose transport via diffusion (extracellular to periplasm) irreversible | Maltose [extracellular space] -> Maltose [periplasm] | several | - | - | -
Phenylethanol transport difusion | Phenylethyl alcohol [extracellular space] <-> Phenylethyl alcohol [periplasm] | several | - | - | -
R 3 Hydroxy acid transport diffusion C142  extracellularperiplasm | 3 hydroxy 5Z 8Z tetradecedienic acid [periplasm] <-> 3 hydroxy 5Z 8Z tetradecedienic acid [extracellular space] | several | - | - | -
Salmochelin S4 Fe III transport via ton system extracellular | H+ [periplasm] + Salmochelin-S4-Fe-III [extracellular space] -> H+ [cytosol] + Salmochelin-S4-Fe-III [periplasm] | several | - | - | -
Trinitrotoluene transport via diffusion  extracellular to periplasm  irreversible | 2 4 6 Trinitrotoluene [extracellular space] -> 2 4 6 Trinitrotoluene [periplasm] | several | - | - | -

Subsystem: Transport, Outer Membrane